Benzoate degradation in Achromobacter xylosoxidans A8
Subsystem of AGORA 1.03 Achromobacter xylosoxidans A8, a genome-scale metabolic model of Achromobacter xylosoxidans A8. It holds 7 reactions and 13 genes.

1. 2-Oxo-2,5-dihydrofuran-5-acetate delta3-delat2-isomerase (25K5O2AI)
   Muconolactone <-> 5-Oxo-4,5-dihydrofuran-2-acetate  (cytosol)
   Genes: g.3268.peg.5512

2. 3-oxoadipate enol-lactone hydrolase (OXOAEL), EC 3.1.1.24
   5-Oxo-4,5-dihydrofuran-2-acetate + H2O -> 3-Oxoadipate + H+  (cytosol)
   Genes: g.3268.peg.2524 or g.3268.peg.5765 or g.3268.peg.5332

3. 4-oxalocrotonate tautomerase (2HMCOXT)
   2-Hydroxymuconate <-> 4-Oxalocrotonate  (cytosol)
   Genes: g.3268.peg.3563 or g.3268.peg.3418

4. 3-oxoadipyl-CoA thiolase (3OXCOAT), EC 2.3.1.16, 2.3.1.174
   CoA + 3-Oxoadipyl-CoA -> Acetyl-CoA + Succinyl-CoA  (cytosol)

5. catechol 1,2-dioxygenase (CATDOX), EC 1.13.11.1
   Catechol + O2 -> cis,cis-Muconate + H+  (cytosol)
   Genes: ((g.3268.peg.2800 or g.3268.peg.191)) or ((g.3268.peg.191 or g.3268.peg.2800))

6. muconate cycloisomerase (MUCCYCI), EC 5.5.1.1
   cis,cis-Muconate + H+ <-> mucolactone  (cytosol)
   Genes: g.3268.peg.6042 or g.3268.peg.851 or g.3268.peg.79

7. 4-carboxymuconolactone decarboxylase (CMLDC), EC 4.1.1.44
   2-Carboxy-2,5-dihydro-5-oxofuran-2-acetate + H+ -> 5-Oxo-4,5-dihydrofuran-2-acetate + CO2  (cytosol)
   Genes: g.3268.peg.3324 or g.3268.peg.5905

Genes: g.3268.peg.5512, g.3268.peg.3563, g.3268.peg.3418, g.3268.peg.2800, g.3268.peg.191, g.3268.peg.3324, g.3268.peg.5905, g.3268.peg.6042, g.3268.peg.851, g.3268.peg.79, g.3268.peg.2524, g.3268.peg.5765, g.3268.peg.5332